A KEGG organism pathway
Organism: Kaustia mangrovi (Prokaryotes > Bacteria > Alphaproteobacteria > Kaustia)
Derived from the reference map by orthology, which does not show that the pathway is active here.

[Reactions]
* Sulfate => Adenylyl sulfate. ATP + Sulfate <=> Diphosphate + Adenylyl sulfate (R00529, EC 2.7.7.4). Catalysed by sulfate adenylyltransferase: HW532_17350.
* 3'-Phosphoadenylyl sulfate => Sulfite. Thioredoxin + 3'-Phosphoadenylyl sulfate <=> Thioredoxin disulfide + Sulfite + Adenosine 3',5'-bisphosphate (R02021, EC 1.8.4.8). Catalysed by phosphoadenosine phosphosulfate reductase: HW532_21310.
* Sulfite => Hydrogen sulfide. Hydrogen sulfide + 3 NADP+ + 3 H2O <=> Sulfite + 3 NADPH + 3 H+ (R00858, EC 1.8.1.2). Catalysed by sulfite reductase (NADPH) hemoprotein beta-component: HW532_21320.
* Hydrogen sulfide => L-Cysteine. O-Acetyl-L-serine + Hydrogen sulfide <=> L-Cysteine + Acetate (R00897, EC 2.5.1.47). Catalysed by cysteine synthase: HW532_02670.
* Links S,S-Dimethyl-beta-propiothetin and Acrylic acid + Dimethyl sulfide. S,S-Dimethyl-beta-propiothetin <=> Dimethyl sulfide + Acrylic acid (R02574, EC 4.4.1.3). Catalysed by dimethylpropiothetin dethiomethylase: HW532_13285.

Name of this pathway: Sulfur cycle - Kaustia mangrovi
KEGG pathway kmn01320
Class: Pathway map

[Modules complete in this genome]
* Cysteine biosynthesis, serine => cysteine (M00021)
